Cardiolipin Biosynthesis CL(10:0/14:1(11Z)/18:0/26:1(11Z)) (PW004385)

Organism: Saccharomyces cerevisiae S288C
Source: YMDB

Reactions of these enzymes among the pathway's metabolites
1. PA(10:0/14:1(11Z)) + Hydrogen Ion + Cytidine triphosphate => Pyrophosphate + CDP-DG(10:0/14:1(11Z)); enzyme: Phosphatidate cytidylyltransferase (CDS1), Phosphatidate cytidylyltransferase, mitochondrial (TAM41)
2. CDP-DG(10:0/14:1(11Z)) + Glycerol 3-phosphate => PGP(16:0/16:0) + Hydrogen Ion + Cytidine monophosphate; enzyme: CDP-diacylglycerol--glycerol-3-phosphate 3-phosphatidyltransferase (PGS1)
3. PGP(16:0/16:0) + water => phosphate + PG(16:0/16:0); enzyme: Phosphatidylglycerophosphatase GEP4, mitochondrial (GEP4)
4. PG(16:0/16:0) + CDP-DG(18:0/26:1(11Z)) => Cytidine monophosphate + Hydrogen Ion + CL(10:0/14:1(11Z)/18:0/26:1(11Z)); enzyme: Cardiolipin synthase (CRD1)
5. CL(10:0/14:1(11Z)/18:0/26:1(11Z)) => 1-MLCL(0:0/16:0/16:0/16:0); enzyme: Cld1p (N1P9W4)
6. 2-MLCL(16:0/16:0/16:0/0:0) => CL(10:0/14:1(11Z)/18:0/26:1(11Z)); enzyme: Taz1p (N1NWI7)

Proteins
Probable 1-acyl-sn-glycerol-3-phosphate acyltransferase (SLC1, YDL052C, P33333); Glycerol-3-phosphate O-acyltransferase 1 (GPT1, YBL011W, P32784); Glycerol-3-phosphate O-acyltransferase 2 (GPT2, YKR067W, P36148); Lysophospholipid acyltransferase (ALE1, YOR175C, Q08548); CDP-diacylglycerol--glycerol-3-phosphate 3-phosphatidyltransferase (PGS1, YCL004W, P25578); Phosphatidate cytidylyltransferase (CDS1, YBR029C, P38221); Cardiolipin synthase (CRD1, YDL142C, Q07560); Lipase 5 (TGL5, YOR081C, Q12043); Lipase 4 (TGL4, YKR089C, P36165); Phosphatidylglycerophosphatase GEP4, mitochondrial (GEP4, YHR100C, P38812); Taz1p (N1NWI7); Cld1p (N1P9W4); Mitochondrial distribution and morphology protein 35 (MDM35, YKL053C-A, O60200); Mitochondrial distribution and morphology protein 10 (MDM10, YAL010C, P18409); Maintenance of mitochondrial morphology protein 1 (MMM1, YLL006W, P41800); Mitochondrial distribution and morphology protein 34 (MDM34, YGL219C, P53083); Phosphatidate cytidylyltransferase, mitochondrial (TAM41, YGR046W, P53230); Protein UPS1, mitochondrial (UPS1, YLR193C, Q05776); Lysophosphatidic acid:oleoyl-CoA acyltransferase 1 (LOA1, YPR139C, Q06508); Mitochondrial distribution and morphology protein 12 (MDM12, YOL009C, Q92328)

Metabolites
Coenzyme A; Glycerol 3-phosphate; Pyrophosphate; LPA(16:0/0:0); Cytidine triphosphate; Palmityl-CoA; Dihydroxyacetone phosphate; Cytidine monophosphate; NADPH; NADP; hexadec-2-enoyl-CoA; palmitoyl-CoA; hydron; water; phosphate; PA(16:0/16:1(9Z)); CL(10:0/14:1(11Z)/18:0/26:1(11Z)); 1-MLCL(0:0/16:0/16:0/16:0); 2-MLCL(16:0/16:0/16:0/0:0); CDP-DG(10:0/14:1(11Z)); CDP-DG(18:0/26:1(11Z)); PA(10:0/14:1(11Z)); PGP(16:0/16:0); PG(16:0/16:0); Glycerone phosphate